Path2Models BMID000000142231: Aminobenzoate degradation
Organism: Streptococcus mutans LJ23
2 reactions and 2 genes.
The model assigns no subsystems; reactions are grouped by the KEGG pathway of their KEGG reaction, so a group may be only a fragment of its pathway. Arrows are two-way because the pipeline did not curate directions.

1. Benzoyl phosphate phosphohydrolase, EC 3.6.1.7
   H2O + Benzoyl phosphate <=> 2 H(+) + benzoate + phosphate  (intracellular)
   Genes: SMULJ23_0412
   KEGG R01421

2. Acylamide aminohydrolase, EC 3.5.1.13, 3.5.1.4, 3.5.5.1
   H2O + benzamide <=> NH4(+) + benzoate  (intracellular)
   Genes: SMULJ23_0835
   KEGG R05590